115711.10 (emmamglass/Bacterial_Pathogens_GENRE_Database): genome-scale metabolic model of Chlamydia pneumoniae AR39
File 115711.10.sbml in the GitHub repository emmamglass/Bacterial_Pathogens_GENRE_Database.

The model has 728 reactions, 782 metabolites and 344 genes. Metabolites by compartment: cytosol 737, extracellular 45.
The model file names no subsystems; reactions are grouped by the subsystem or pathway that their identifiers have in BiGG, VMH, KEGG or MetaCyc, so a group may be only a fragment of its pathway.

Subsystems (reactions, genes):
- Reactions with no subsystem: 119, 61
- Pyrimidine metabolism: 56, 39
- Purine metabolism: 53, 47
- Exchange and demand reactions: 46, 0
- Fatty acid biosynthesis: 41, 9
- Transport: 41, 0
- Porphyrin and chlorophyll metabolism: 22, 20
- Aminoacyl-tRNA biosynthesis: 21, 22
- Glycolysis / Gluconeogenesis: 18, 15
- Lipopolysaccharide biosynthesis: 11, 11
- Folate biosynthesis: 11, 4
- Pentose phosphate pathway: 10, 10
- Riboflavin metabolism: 10, 7
- One carbon pool by folate: 10, 5
- Terpenoid backbone biosynthesis: 10, 10
- Arginine and proline metabolism: 10, 6
- Ubiquinone and other terpenoid-quinone biosynthesis: 10, 6
- Phenylalanine, tyrosine and tryptophan biosynthesis: 10, 8
- Citrate cycle (TCA cycle): 9, 11
- Amino sugar and nucleotide sugar metabolism: 9, 7
- Cysteine and methionine metabolism: 9, 6
- Glycine, serine and threonine metabolism: 8, 8
- Valine, leucine and isoleucine degradation: 8, 3
- Glycerophospholipid metabolism: 8, 9
- Lysine biosynthesis: 8, 8
- Biotin metabolism: 6, 6
- Alanine, aspartate and glutamate metabolism: 6, 5
- Selenocompound metabolism: 6, 11
- Fructose and mannose metabolism: 6, 7
- Peptidoglycan biosynthesis: 6, 7
- Nicotinate and nicotinamide metabolism: 6, 4
- Fatty acid elongation: 6, 1
- Phenylalanine metabolism: 5, 4
- Starch and sucrose metabolism: 5, 5
- Toluene degradation: 5, 2
- Drug metabolism - other enzymes: 4, 6
- Glycerolipid metabolism: 4, 5
- Galactose metabolism: 4, 1
- Lipoic acid metabolism: 4, 3
- Chlorocyclohexane and chlorobenzene degradation: 4, 1
- Vitamin B6 metabolism: 3, 1
- Aminobenzoate degradation: 3, 4
- Methane metabolism: 3, 3
- Sulfur metabolism: 3, 3
- Thiamine metabolism: 3, 2
- Chloroalkane and chloroalkene degradation: 3, 1
- Monoterpenoid biosynthesis: 3, 1
- Pyruvate metabolism: 2, 2
- D-Glutamine and D-glutamate metabolism: 2, 2
- Tryptophan metabolism: 2, 2
- Lysine degradation: 2, 3
- Pantothenate and CoA biosynthesis: 2, 2
- Glutathione metabolism: 2, 2
- Phenylpropanoid biosynthesis: 2, 1
- Carbon fixation in photosynthetic organisms: 2, 2
- Fatty Acid Degradation: 2, 3
- archaetidylserine and archaetidylethanolamine biosynthesis: 2, 0
- Novobiocin biosynthesis: 2, 0
- Sphingolipid metabolism: 1, 1
- Steroid hormone biosynthesis: 1, 1
- Zeatin biosynthesis: 1, 1
- molybdenum cofactor biosynthesis: 1, 1
- Styrene degradation: 1, 1
- Penicillin and cephalosporin biosynthesis: 1, 1
- superpathway of cytosolic glycolysis (plants), pyruvate dehydrogenase and TCA cycle: 1, 4
- glycerol degradation V: 1, 1
- Ascorbate and aldarate metabolism: 1, 1
- Caprolactam degradation: 1, 1
- Kdo transfer to lipid IVA III (Chlamydia): 1, 1
- enterobacterial common antigen biosynthesis: 1, 1
- pyruvate fermentation to acetate and lactate I: 1, 4
- Biosynthesis of ansamycins: 1, 1
- Biosynthesis of unsaturated fatty acids: 1, 1
- superpathway of (Kdo)2-lipid A biosynthesis: 1, 1
- Valine, leucine and isoleucine biosynthesis: 1, 1
- C5-Branched dibasic acid metabolism: 1, 2
- Benzoate degradation: 1, 1
- Glyoxylate and dicarboxylate metabolism: 1, 2
- Nitrogen metabolism: 1, 1
- cyanate degradation: 1, 1
- Limonene and pinene degradation: 1, 1
- hydrogen production I: 1, 0
- Inositol phosphate metabolism: 1, 0
- L-tyrosine degradation III: 1, 0
- Steroid biosynthesis: 1, 0
- holomycin biosynthesis: 1, 0
- S-methyl-5-thio-alpha-D-ribose 1-phosphate degradation I: 1, 0
- lovastatin biosynthesis: 1, 0
- superpathway of coenzyme A biosynthesis III (mammals): 1, 0
- hydrogen sulfide biosynthesis I: 1, 0
- nitrogen fixation I (ferredoxin): 1, 0
- L-methionine biosynthesis IV (archaea): 1, 0
- biotin biosynthesis I: 1, 0
- bacteriochlorophyll a biosynthesis: 1, 0
- L-phenylalanine degradation III: 1, 0
- histamine degradation: 1, 0
- iron reduction and absorption: 1, 0
- Histidine metabolism: 1, 0

Biomass reaction Biomass Reaction: 0.4 Protein biosynthesis + 0.15 RNA transcription + 0.05 DNA replication + 0.05 Lipid + 0.2 Cofactor Pool + 20 H2O + 20 ATP => Biomass + 20 ADP + 20 Phosphate